Carotenoid biosynthesis - Nostoc sp. UHCC 0926
KEGG pathway nosq00906
Organism: Nostoc sp. UHCC 0926 (Prokaryotes > Bacteria > Cyanobacteriota > Nostoc)
The steps and any description are KEGG's general ones. This genome's genes are matched to them by orthology.
Only part of this genome's gene assignments is listed here.
Class: Metabolism > Metabolism of terpenoids and polyketides

## Reactions
  15-cis-Phytoene => 15,9'-dicis-Phytofluene. 15-cis-Phytoene + Plastoquinone <=> 15,9'-dicis-Phytofluene + Plastoquinol (R09653, EC 1.3.5.5). Catalysed by 15-cis-phytoene desaturase: pds (PQG02_30090).
  15,9'-dicis-Phytofluene => 9,15,9'-tricis-zeta-Carotene. 15,9'-dicis-Phytofluene + Plastoquinone <=> 9,15,9'-tricis-zeta-Carotene + Plastoquinol (R09654, EC 1.3.5.5). Catalysed by 15-cis-phytoene desaturase: pds.
  9,9'-dicis-zeta-Carotene => 7,9,9'-tricis-Neurosporene. 9,9'-dicis-zeta-Carotene + Quinone <=> 7,9,9'-tricis-Neurosporene + Hydroquinone (R09656, EC 1.3.5.6). Catalysed by zeta-carotene desaturase: zds (PQG02_08915).
  7,9,9'-tricis-Neurosporene => 7,9,7',9'-tetracis-Lycopene. 7,9,9'-tricis-Neurosporene + Quinone <=> 7,9,7',9'-tetracis-Lycopene + Hydroquinone (R09658, EC 1.3.5.6). Catalysed by zeta-carotene desaturase: zds.
  7,9,7',9'-tetracis-Lycopene <=> Lycopene (R07512, EC 5.2.1.13). Catalysed by prolycopene isomerase: crtH (PQG02_30410).
  all-trans-Phytofluene => all-trans-zeta-Carotene. all-trans-Phytofluene + Acceptor <=> all-trans-zeta-Carotene + Reduced acceptor (R04787, EC 1.3.5.5). Catalysed by 15-cis-phytoene desaturase: pds.
  all-trans-zeta-Carotene => all-trans-Neurosporene. all-trans-zeta-Carotene + Reduced acceptor + Oxygen <=> all-trans-Neurosporene + 2 H2O + Acceptor (R04798, EC 1.3.5.6). Catalysed by zeta-carotene desaturase: zds.
  all-trans-Neurosporene => Lycopene. all-trans-Neurosporene + Reduced acceptor + Oxygen <=> Lycopene + Acceptor + 2 H2O (R04800, EC 1.3.5.6). Catalysed by zeta-carotene desaturase: zds.
  15-cis-Phytoene => all-trans-Phytofluene. all-trans-Phytoene + Acceptor <=> all-trans-Phytofluene + Reduced acceptor (R04786, EC 1.3.5.5). Catalysed by 15-cis-phytoene desaturase: pds.
